ModelinRefCondition_anth_c (bgoli/cbmpy-dev): genome-scale metabolic model of an organism or community that the file does not name
File ModelinRefCondition_anth_c.xml in the GitHub repository bgoli/cbmpy-dev.
Model "FAMESynFBAModel_5a03c09ddb57799ed03435916b9114e0" (cbmpy_fbc_model) generated with CBMPy (0.7.3.346) on Sat, 15 Oct 2016 23:04:41.

The model has 905 reactions, 817 metabolites and 0 genes. Metabolites by compartment: cytosol 696, periplasm 59, extracellular space 52, thylakoid lumen 10.
The model file names no subsystems; reactions are grouped by the subsystem or pathway that their identifiers have in BiGG, VMH, KEGG or MetaCyc, so a group may be only a fragment of its pathway.

Subsystems (reactions, genes):
- Cell Envelope Biosynthesis: 70, 0
- Cofactor and Prosthetic Group Biosynthesis: 67, 0
- Exchange and demand reactions: 61, 0
- Reactions with no subsystem: 47, 0
- Transport, Outer Membrane Porin: 44, 0
- Nucleotide Salvage Pathway: 40, 0
- Transport: 35, 0
- Arginine and proline metabolism: 34, 0
- Fatty acid biosynthesis: 30, 0
- Glycerophospholipid metabolism: 24, 0
- Transport, Inner Membrane: 23, 0
- Galactolipids metabolism: 23, 0
- Glycolysis / Gluconeogenesis: 22, 0
- Alternate Carbon Metabolism: 19, 0
- Tyrosine, Tryptophan, and Phenylalanine Metabolism: 19, 0
- tRNA charging: 19, 0
- Porphyrin and chlorophyll metabolism: 19, 0
- Purine and Pyrimidine Biosynthesis: 17, 0
- Oxidative Phosphorylation: 16, 0
- Valine, leucine, and isoleucine metabolism: 14, 0
- Carotenoid biosynthesis: 13, 0
- Pentose phosphate pathway: 12, 0
- Folate Metabolism: 12, 0
- Photosynthesis: 11, 0
- Inorganic Ion Transport and Metabolism: 11, 0
- Sulfolipid Biosynthesis: 10, 0
- Histidine metabolism: 10, 0
- Threonine and Lysine Metabolism: 10, 0
- Citric Acid Cycle: 7, 0
- Ubiquinone and other pterpenoids biosynthesis: 7, 0
- Alanine and Aspartate Metabolism: 6, 0
- Cysteine Metabolism: 6, 0
- Glutamate metabolism: 6, 0
- Lipopolysaccharide Biosynthesis / Recycling: 5, 0
- Pyruvate metabolism: 5, 0
- Glyoxylate and dicarboxylate metabolism: 5, 0
- Nitrogen metabolism: 5, 0
- Methionine Metabolism: 5, 0
- Vitamins and Cofactor Biosynthesis: 4, 0
- Riboflavin metabolism: 3, 0
- Starch and sucrose metabolism: 3, 0
- Fructose and mannose metabolism: 3, 0
- Terpenoid backbone biosynthesis: 3, 0
- Methylglyoxal Metabolism: 3, 0
- Anaplerotic Reactions: 3, 0
- Membrane Lipid Metabolism: 3, 0
- Peptidoglycan biosynthesis: 2, 0
- Vitamin B6 metabolism: 2, 0
- Butanoate metabolism: 2, 0
- Glyoxylate Metabolism: 2, 0
- Cofactor biosynthesis: Vitamin B12: 2, 0
- Heme Degradation: 2, 0
- PHB byosynthesis: 2, 0
- Nucleotides: 2, 0
- cyanophycin metabolism: 2, 0
- Central Metabolism: 2, 0
- Steroid biosynthesis: 2, 0
- Purine metabolism: 2, 0
- NAD Metabolism: 2, 0
- Pyrimidine metabolism: 2, 0
- Gluconeogenesis: 2, 0
- Glycine, serine, alanine, and threonine metabolism: 2, 0
- Polyprenyl Metabolism: 2, 0
- Glycogen and sucrose metabolism: 2, 0
- Tyrosine metabolism: 2, 0
- Folate biosynthesis: 2, 0
- Galactose metabolism: 2, 0
- Glutathione metabolism: 2, 0
- Glycine and Serine Metabolism: 2, 0
- Purine synthesis: 2, 0
- Transport: Thylakoid Membrane: 2, 0
- Nucleotide Metabolism: 1, 0
- Tetrahydrobiopterin: 1, 0
- ROS Detoxification: 1, 0
- Respiration: 1, 0
- Carbon fixation: 1, 0
- TCA cycle: 1, 0
- Amino Acid Metabolism: 1, 0
- Sulfur Cysteine and methionine metabolism: 1, 0
- Sterol Metabolism: 1, 0
- beta-Alanine metabolism: 1, 0
- Pyridoxine Metabolism: 1, 0
- Hydrogen production: 1, 0
- Phenylalanine metabolism: 1, 0
- Transport, Outer Membrane: 1, 0
- Cholesterol metabolism: 1, 0
- Thiamin Biosynthesis: 1, 0
- Thiamine metabolism: 1, 0
- CoA Biosynthesis: 1, 0
- Transport, extracellular: 1, 0
- Urea cycle/amino group metabolism: 1, 0
- Calvin cycle/Pentose phosphate pathway: 1, 0
- Biomass and maintenance functions: 1, 0
- IMP Biosynthesis: 1, 0
- Transport, ABC system: 1, 0
- Vitamin B12 metabolism: 1, 0
- COA SYNTHESIS: 1, 0
- Tryptophan metabolism: 1, 0
- Peptidoglycan Metabolism: 1, 0
- Cofactor and Prosthetic Group Biosynthesis, Porphyrin and Chlorophyll Metabolism: 1, 0
- Heme synthesis: 1, 0
- Inositol phosphate metabolism: 1, 0
- Terpenoid Biosynthesis: 1, 0
- Phenylalanine, tyrosine and tryptophan biosynthesis: 1, 0
- Glycerolipid metabolism: 1, 0
- Phylloquinone biosynthesis: 1, 0
- Glycine, serine and threonine metabolism: 1, 0
- Methionine and cysteine metabolism: 1, 0
- UREA CYCLE: 1, 0
- Photorespiration/Glyoxylate Degredation: 1, 0
- Aminosugar metabolism: 1, 0
- Carbohydrate Metabolism: 1, 0

Biomass reaction BiomassLipid: 0.13211 Digalactosyl-diacylglycerol(n-C16) + 0.009757 Digalactosyl-diacylglycerol(n-C16_1) + 0.00226 Digalactosyl-diacylglycerol(n-C18_0) + 0.002953 Digalactosyl-diacylglycerol(n-C18_1) + 0.002953 Digalactosyl-diacylglycerol(n-C18_1) + 0.033727 Digalactosyl-diacylglycerol(n-C18_2) + 0.073361 Digalactosyl-diacylglycerol(n-C18_3) + 0.000963 Digalactosyl-diacylglycerol(n-C18_3) + 0.00398 Digalactosyl-diacylglycerol(n-C18_4) + 0.192938 1,2-Diacyl-3-beta-D-galactosyl-sn-glycerol (n-C16) + 0.01123 1,2-Diacyl-3-beta-D-galactosyl-sn-glycerol (n-C16_1) + 0.000497 1,2-Diacyl-3-beta-D-galactosyl-sn-glycerol (n-C18_0) + 0.004602 1,2-Diacyl-3-beta-D-galactosyl-sn-glycerol (n-C18_1) + 0.004602 1,2-Diacyl-3-beta-D-galactosyl-sn-glycerol (n-C18_1) + 0.061434 1,2-Diacyl-3-beta-D-galactosyl-sn-glycerol (n-C18_2) + 0.091587 1,2-Diacyl-3-beta-D-galactosyl-sn-glycerol (n-C18_3) + 0.00046 1,2-Diacyl-3-beta-D-galactosyl-sn-glycerol (n-C18_3) + 0.002761 1,2-Diacyl-3-beta-D-galactosyl-sn-glycerol (n-C18_4) + 0.05087 Phosphatidylglycerol (dihexadecanoyl, n-C16_0) + 0.000867 Phosphatidylglycerol (dihexadec-9-enoyl, n-C16_1) + 0.001744 Phosphatidylglycerol (dioctadecanoyl, n-C18_0) + 0.003246 Phosphatidylglycerol (dioctadec-9-enoyl, n-C18_1) + 0.003246 Phosphatidylglycerol (dioctadec-enoyl, n-C18_1) + 0.032967 Phosphatidylglycerol (dioctadec-9-12-dienoyl, n-C18_2) + 6e-06 Phosphatidylglycerol (dioctadec-6-9-12-trienoyl, n-C18_3) + 0.008236 Phosphatidylglycerol (dioctadec-9-12-15-trienoyl, n-C18_3) + 6e-06 Phosphatidylglycerol (dioctadec-6-9-12-15-tetraenoyl, n-C18_4) + 0.151958 Sulfoquinovosyldiacylglycerol (n-C16_0) + 0.017555 Sulfoquinovosyldiacylglycerol (n-C16_1) + 0.003336 Sulfoquinovosyldiacylglycerol (n-C18_0) + 0.01952 Sulfoquinovosyldiacylglycerol (n-C18_1) + 0.01952 Sulfoquinovosyldiacylglycerol (n-C18_1) + 0.051887 Sulfoquinovosyldiacylglycerol (n-C18_2) + 0.001606 Sulfoquinovosyldiacylglycerol (n-C18_3) + 0.002224 Sulfoquinovosyldiacylglycerol (n-C18_3) + 6e-06 Sulfoquinovosyldiacylglycerol (n-C18_4) => Biomass Lipid

Biomass reaction BiomassProtein: 0.0849442 L-Alanine + 0.050423 L-Arginine + 0.0405602 L-Asparagine + 0.050323 L-Aspartate + 0.00996374 L-Cysteine + 0.0556556 L-Glutamine + 0.0605881 L-Glutamate + 0.0738726 Glycine + 0.018619 L-Histidine + 0.0628011 L-Isoleucine + 0.114131 L-Leucine + 0.0418688 L-Lysine + 0.0196255 L-Methionine + 0.040158 L-Phenylalanine + 0.0513274 L-Proline + 0.0580707 L-Serine + 0.0549512 L-Threonine + 0.0154991 L-Tryptophan + 0.0291865 L-Tyrosine + 0.0674315 L-Valine + 4.32 ATP + 4.32 H2O => 4.32 ADP + 4.32 Phosphate + 4.32 H+ + Biomass Protein